Tyrosine metabolism in an organism or community that the file does not name
Subsystem of rk_E_siliculosus (natJimenez/eukaryo_methods), a genome-scale metabolic model of an organism or community that the file does not name. It holds 22 reactions and 15 genes.
The model file names no subsystems; reactions are grouped by the subsystem or pathway that their identifiers have in BiGG, VMH, KEGG or MetaCyc, so a group may be only a fragment of its pathway.

1. L-tyrosine carboxy-lyase (tyramine-forming) (MNXR104990), EC 4.1.1.25, 4.1.1.28
   L-Tyrosine <=> CO2 + Tyramine  (system)
   Genes: CBN75443.1
   Note: Included by getKEGGModelForOrganism (using HMMs)

2. tyramine:oxygen oxidoreductase(deaminating)(flavin-containing) (MNXR104996), EC 1.4.3.4, 1.4.3.21, 1.4.3.-, 1.4.9.2
   H2O + Oxygen + Tyramine <=> Ammonia + Hydrogen peroxide + 4-Hydroxyphenylacetaldehyde  (system)
   Genes: CBN75262.1 or CBN75263.1
   Note: Included by getKEGGModelForOrganism (using HMMs)

3. 4-hydroxyphenylacetaldehyde:NAD+ oxidoreductase (MNXR95004), EC 1.2.1.5, 1.2.1.29, 1.2.1.39, 1.2.1.53
   H2O + NAD+ + 4-Hydroxyphenylacetaldehyde <=> NADH + H+ + 4-Hydroxyphenylacetate  (system)
   Genes: CBJ32109.1
   Note: Included by getKEGGModelForOrganism (using HMMs)

4. 4-Hydroxyphenylacetaldehyde:NADP+ oxidoreductase (MNXR95016), EC 1.2.1.5
   H2O + NADP+ + 4-Hydroxyphenylacetaldehyde <=> NADPH + H+ + 4-Hydroxyphenylacetate  (system)
   Genes: CBJ32109.1
   Note: Included by getKEGGModelForOrganism (using HMMs)

5. 3,4-Dihydroxy-L-phenylalanine carboxy-lyase (MNXR94896), EC 4.1.1.25, 4.1.1.28
   3,4-Dihydroxy-L-phenylalanine <=> CO2 + Dopamine  (system)
   Genes: CBN75443.1
   Note: Included by getKEGGModelForOrganism (using HMMs)

6. dopamine,ascorbate:oxygen oxidoreductase (beta-hydroxylating) (MNXR192346), EC 1.14.17.1
   Oxygen + 2 Ascorbate + Dopamine <=> H2O + L-Noradrenaline + 2 Monodehydroascorbate  (system)
   Genes: CBN78414.1 or CBJ30302.1 or CBJ33319.1 or CBJ33480.1 or CBJ33320.1
   Note: Included by getKEGGModelForOrganism (using HMMs)

7. 4-(2-aminoethyl)-1,2-benzenediol:oxygen oxidoreductase(deaminating)(flavin-containing) (MNXR94989), EC 1.4.3.4, 1.4.3.21, 1.4.3.-, 1.4.9.2
   H2O + Oxygen + Dopamine <=> Ammonia + Hydrogen peroxide + 3,4-Dihydroxyphenylacetaldehyde  (system)
   Genes: CBN75262.1 or CBN75263.1
   Note: Included by getKEGGModelForOrganism (using HMMs)

8. 3,4-dihydroxyphenylacetaldehyde:NAD+ oxidoreductase (MNXR94831), EC 1.2.1.5, 1.2.1.29, 1.2.1.39
   H2O + NAD+ + 3,4-Dihydroxyphenylacetaldehyde <=> NADH + H+ + 3,4-Dihydroxyphenylacetate  (system)
   Genes: CBJ32109.1
   Note: Included by getKEGGModelForOrganism (using HMMs)

9. 3,4-Dihydroxyphenylacetaldehyde:NADP+ oxidoreductase (MNXR94839), EC 1.2.1.5
   H2O + NADP+ + 3,4-Dihydroxyphenylacetaldehyde <=> NADPH + H+ + 3,4-Dihydroxyphenylacetate  (system)
   Genes: CBJ32109.1
   Note: Included by getKEGGModelForOrganism (using HMMs)

10. Homogentisate:oxygen 1,2-oxidoreductase (decyclizing) (MNXR100628), EC 1.13.11.5
   Oxygen + Homogentisate <=> 4-Maleylacetoacetate  (system)
   Genes: CBJ32834.1
   Note: Included by getKEGGModelForOrganism (using HMMs)

11. MNXR105349, EC 1.2.3.1
   Hydrogen peroxide + 2,5-Dihydroxybenzoate <=> H2O + Oxygen + Gentisate aldehyde  (system)
   Genes: CBJ27195.1 or CBJ27196.1
   Note: Included by getKEGGModelForOrganism (using HMMs)

12. 3,4-dihydroxyphenylethyleneglycol:NAD+ oxidoreductase (MNXR94833), EC 1.1.1.1
   NAD+ + 3,4-Dihydroxyphenylethyleneglycol <=> NADH + H+ + 3,4-Dihydroxymandelaldehyde  (system)
   Genes: CBJ48774.1 or CBN77066.1
   Note: Included by getKEGGModelForOrganism (using HMMs)

13. 3,4-Dihydroxymandelaldehyde:NAD+ oxidoreductase (MNXR94840), EC 1.2.1.5
   H2O + NAD+ + 3,4-Dihydroxymandelaldehyde <=> NADH + H+ + 3,4-Dihydroxymandelate  (system)
   Genes: CBJ32109.1
   Note: Included by getKEGGModelForOrganism (using HMMs)

14. 3,4-Dihydroxymandelaldehyde:NADP+ oxidoreductase (MNXR94841), EC 1.2.1.5
   H2O + NADP+ + 3,4-Dihydroxymandelaldehyde <=> NADPH + H+ + 3,4-Dihydroxymandelate  (system)
   Genes: CBJ32109.1
   Note: Included by getKEGGModelForOrganism (using HMMs)

15. 3-Methoxy-4-hydroxyphenylacetaldehyde:NAD+ oxidoreductase (MNXR94912), EC 1.2.1.5
   H2O + NAD+ + 3-Methoxy-4-hydroxyphenylacetaldehyde <=> NADH + H+ + Homovanillate  (system)
   Genes: CBJ32109.1
   Note: Included by getKEGGModelForOrganism (using HMMs)

16. 3-Methoxy-4-hydroxyphenylacetaldehyde:NADP+ oxidoreductase (MNXR105380), EC 1.2.1.5
   H2O + NADP+ + 3-Methoxy-4-hydroxyphenylacetaldehyde <=> NADPH + H+ + Homovanillate  (system)
   Genes: CBJ32109.1
   Note: Included by getKEGGModelForOrganism (using HMMs)

17. 3-Methoxy-4-hydroxyphenylglycolaldehyde:NAD+ oxidoreductase (MNXR94928), EC 1.2.1.5
   H2O + NAD+ + 3-Methoxy-4-hydroxyphenylglycolaldehyde <=> NADH + H+ + 3-Methoxy-4-hydroxymandelate  (system)
   Genes: CBJ32109.1
   Note: Included by getKEGGModelForOrganism (using HMMs)

18. 3-Methoxy-4-hydroxyphenylglycolaldehyde:NADP+ oxidoreductase (MNXR94929), EC 1.2.1.5
   H2O + NADP+ + 3-Methoxy-4-hydroxyphenylglycolaldehyde <=> NADPH + H+ + 3-Methoxy-4-hydroxymandelate  (system)
   Genes: CBJ32109.1
   Note: Included by getKEGGModelForOrganism (using HMMs)

19. 3,4-dihydroxy-L-phenylalanine:oxygen 4,5-oxidoreductase (decyclizing) (MNXR107298), EC 1.13.11.-
   Oxygen + 3,4-Dihydroxy-L-phenylalanine <=> 4,5-seco-Dopa  (system)
   Genes: CBN73892.1
   Note: Included by getKEGGModelForOrganism (using HMMs)

20. MNXR108328
   3,4-Dihydroxy-L-phenylalanine + L-Dopachrome <=> Dopaquinone + 2-Carboxy-2,3-dihydro-5,6-dihydroxyindole  (system)
   Note: Included by getKEGGModelForOrganism (using HMMs). Spontaneous reaction

21. MNXR97753
   Dopaquinone <=> 2-Carboxy-2,3-dihydro-5,6-dihydroxyindole  (system)
   Note: Included by getKEGGModelForOrganism (using HMMs). Spontaneous reaction

22. MNXR148291
   L-Dopachrome <=> CO2 + 5,6-Dihydroxyindole  (system)
   Note: Included by getKEGGModelForOrganism (using HMMs). Spontaneous reaction